Reactions with no subsystem in Komagataella phaffii GS115 (part 16 of 129)
Subsystem of modelPP_HSA (edkerk/pcSecYeastSpecies), a genome-scale metabolic model of Komagataella phaffii GS115. It holds 18092 reactions and 849 genes.

reaction | equation | compartment | EC | gene rule | PMID
PAS_chr1-1_0418_COPII_TransM_ERGL1B_sec_Sec12p_Sar1p_Shl23p_Lst1p_Bet1p_Bos1p_complex: PAS_chr1-1_0418_M8_COPII_TransM_ERGL1B_sec_Sec12p_Sar1p_Shl23p_Lst1p_Bet1p_Bos1p_complex Pre budding complex forming for soluble proteins | H2O + GTP + PAS_chr1-1_0418_M8 => Phosphate + H+ + GDP + PAS_chr1-1_0418_M8_COP_coated | endoplasmic reticulum | - | - | -
PAS_chr1-1_0418_misfold_ERAD_sec_Kar2p_complex: PAS chr1-1 0418 M9 ERAD misfold sec Kar2p complex | 7 ATP + 7 H2O + PAS_chr1-1_0418_M9 => 7 ADP + 7 Phosphate + 7 H+ + PAS_chr1-1_0418_M9_misf | endoplasmic reticulum | - | - | -
PAS_chr1-1_0418_ERAD2B: PAS chr1-1 0418 M9 ERAD2B | PAS_chr1-1_0418_M9_misf => PAS_chr1-1_0418_M9_misf_G1 | endoplasmic reticulum | - | - | -
PAS_chr1-1_0418_ERAD3A_sec_Mns1p_complex: PAS_chr1-1_0418_M9_ER demanosylation_s_ERAD3A_sec_Mns1p_complex | H2O + PAS_chr1-1_0418_M9_misf_G1 => D-Mannose + PAS_chr1-1_0418_M9_misf_G2 | endoplasmic reticulum | - | - | -
PAS_chr1-1_0418_ERAD4A_sec_Mnl1p_Pdi1p_complex: PAS_chr1-1_0418_M9_ERNG_FL_NG_Htm1p_Pdi1P complex ER demanosylation | H2O + PAS_chr1-1_0418_M9_misf_G2 => D-Mannose + PAS_chr1-1_0418_M9_misf_G3 | endoplasmic reticulum | - | - | -
PAS_chr1-1_0418_ERAD5B: PAS chr1-1 0418 M9 GPImisfoldII | PAS_chr1-1_0418_M9_misf_G3 => PAS_chr1-1_0418_M9_misf_G4 | endoplasmic reticulum | - | - | -
PAS_chr1-1_0418_ERADL_sec_Ubc6p_Ubc7p_Yos9p_Hrd1p_Hrd3p_Der1p_Usa1p_complex: PAS_chr1-1_0418_M9_Survaliancecplx formation of misfoled protein_Yos9p_Hrd3p_Hrd1p_Usa1p_Der1p | PAS_chr1-1_0418_M9_misf_G4 => PAS_chr1-1_0418_M9_misf_G5 | endoplasmic reticulum | - | - | -
PAS_chr1-1_0418_cycle_accumulation: PAS chr1-1 0418 M9 cycle accumulation | PAS_chr1-1_0418_M9_misf => PAS_chr1-1_0418_M9_misf2 | endoplasmic reticulum | - | - | -
PAS_chr1-1_0418_cycle_accumulation_sec_acc_Kar2p_complex: PAS chr1-1 0418 M9 cycle accumulation sec acc kar2p complex | 70 ATP + 70 H2O + PAS_chr1-1_0418_M9_misf2 => 70 ADP + 70 Phosphate + 70 H+ + PAS_chr1-1_0418_M9_misfolding_acc | endoplasmic reticulum | - | - | -
PAS_chr1-1_0420_ERNG_NG_sec_OSTC_complex: PAS_chr1-1_0420_ERNG_NG_OSTC_complex ER N-glycosylation | (Glc)3(GlcNAc)2(Man)9(PP-Dol)1 + PAS_chr1-1_0420 => Dolichyl phosphate + PAS_chr1-1_0420_G3M9 | endoplasmic reticulum | - | - | -
PAS_chr1-1_0420_ERNG_FLI_NG_sec_Cwh41p_complex: PAS_chr1-1_0420_ERNG_FLI_NG_Cwh41p_complex ER Glycan trimming I | H2O + PAS_chr1-1_0420_G3M9 => D-Glucose + PAS_chr1-1_0420_G2M9 | endoplasmic reticulum | - | - | -
PAS_chr1-1_0420_ERNG_FLII_NG_sec_Rot2p_complex: PAS_chr1-1_0420_ERNG_FLII_NG_Rot2p_complex ER Glycan trimming II | H2O + PAS_chr1-1_0420_G2M9 => D-Glucose + PAS_chr1-1_0420_G1M9 | endoplasmic reticulum | - | - | -
PAS_chr1-1_0420_ERNG_FLIII_NG_sec_Rot2p_complex: PAS_chr1-1_0420_ERNG_FLIII_NG_Rot2p_complex ER Glycan trimming III | H2O + PAS_chr1-1_0420_G1M9 => D-Glucose + PAS_chr1-1_0420_M9 | endoplasmic reticulum | - | - | -
PAS_chr1-1_0420_ERNG_FLIV_NG_sec_Mns1p_complex: PAS_chr1-1_0420_ERNG_FLIV_NG_Mns1p_complex ER demanosylation I | H2O + PAS_chr1-1_0420_M9 => D-Mannose + PAS_chr1-1_0420_M8 | endoplasmic reticulum | - | - | -
PAS_chr1-1_0420_COPII_TransM_ERGL1B_sec_Sec12p_Sar1p_Sec23p_Sec24p_Bet1p_Bos1p_complex: PAS_chr1-1_0420_M8_COPII_TransM_ERGL1B_sec_Sec12p_Sar1p_Sec23p_Sec24p_Bet1p_Bos1p_complex Pre budding complex forming for soluble proteins | H2O + GTP + PAS_chr1-1_0420_M8 => Phosphate + H+ + GDP + PAS_chr1-1_0420_M8_COP_coated | endoplasmic reticulum | - | - | -
PAS_chr1-1_0420_COPII_TransM_ERGL1B_sec_Sec12p_Sar1p_Shl23p_Lst1p_Bet1p_Bos1p_complex: PAS_chr1-1_0420_M8_COPII_TransM_ERGL1B_sec_Sec12p_Sar1p_Shl23p_Lst1p_Bet1p_Bos1p_complex Pre budding complex forming for soluble proteins | H2O + GTP + PAS_chr1-1_0420_M8 => Phosphate + H+ + GDP + PAS_chr1-1_0420_M8_COP_coated | endoplasmic reticulum | - | - | -
PAS_chr1-1_0420_misfold_ERAD_sec_Kar2p_complex: PAS chr1-1 0420 M9 ERAD misfold sec Kar2p complex | 7 ATP + 7 H2O + PAS_chr1-1_0420_M9 => 7 ADP + 7 Phosphate + 7 H+ + PAS_chr1-1_0420_M9_misf | endoplasmic reticulum | - | - | -
PAS_chr1-1_0420_ERAD2B: PAS chr1-1 0420 M9 ERAD2B | PAS_chr1-1_0420_M9_misf => PAS_chr1-1_0420_M9_misf_G1 | endoplasmic reticulum | - | - | -
PAS_chr1-1_0420_ERAD3A_sec_Mns1p_complex: PAS_chr1-1_0420_M9_ER demanosylation_s_ERAD3A_sec_Mns1p_complex | H2O + PAS_chr1-1_0420_M9_misf_G1 => D-Mannose + PAS_chr1-1_0420_M9_misf_G2 | endoplasmic reticulum | - | - | -
PAS_chr1-1_0420_ERAD4A_sec_Mnl1p_Pdi1p_complex: PAS_chr1-1_0420_M9_ERNG_FL_NG_Htm1p_Pdi1P complex ER demanosylation | H2O + PAS_chr1-1_0420_M9_misf_G2 => D-Mannose + PAS_chr1-1_0420_M9_misf_G3 | endoplasmic reticulum | - | - | -
PAS_chr1-1_0420_ERAD5B: PAS chr1-1 0420 M9 GPImisfoldII | PAS_chr1-1_0420_M9_misf_G3 => PAS_chr1-1_0420_M9_misf_G4 | endoplasmic reticulum | - | - | -
PAS_chr1-1_0420_ERADM_sec_Ubc6p_Ubc7p_Hrd1p_Hrd3p_Der1p_complex: PAS chr1-1 0420 M9 sec Ubc6p Ubc7p Hrd1p Hrd3p Der1p complex | PAS_chr1-1_0420_M9_misf_G4 => PAS_chr1-1_0420_M9_misf_G5 | endoplasmic reticulum | - | - | -
PAS_chr1-1_0420_ERADM2_sec_Ubc6p_Ubc7p_Doa10p_complex: PAS chr1-1 0420 M9 ERADM2 sec Ubc6p Ubc7p Doa10p complex | PAS_chr1-1_0420_M9_misf_G4 => PAS_chr1-1_0420_M9_misf_G5 | endoplasmic reticulum | - | - | -
PAS_chr1-1_0420_cycle_accumulation: PAS chr1-1 0420 M9 cycle accumulation | PAS_chr1-1_0420_M9_misf => PAS_chr1-1_0420_M9_misf2 | endoplasmic reticulum | - | - | -
PAS_chr1-1_0420_cycle_accumulation_sec_acc_Kar2p_complex: PAS chr1-1 0420 M9 cycle accumulation sec acc kar2p complex | 70 ATP + 70 H2O + PAS_chr1-1_0420_M9_misf2 => 70 ADP + 70 Phosphate + 70 H+ + PAS_chr1-1_0420_M9_misfolding_acc | endoplasmic reticulum | - | - | -
PAS_chr1-1_0428_ERNG_NG_sec_OSTC_complex: PAS_chr1-1_0428_ERNG_NG_OSTC_complex ER N-glycosylation | 2 (Glc)3(GlcNAc)2(Man)9(PP-Dol)1 + PAS_chr1-1_0428 => 2 Dolichyl phosphate + PAS_chr1-1_0428_G3M9 | endoplasmic reticulum | - | - | -
PAS_chr1-1_0428_ERNG_FLI_NG_sec_Cwh41p_complex: PAS_chr1-1_0428_ERNG_FLI_NG_Cwh41p_complex ER Glycan trimming I | 2 H2O + PAS_chr1-1_0428_G3M9 => 2 D-Glucose + PAS_chr1-1_0428_G2M9 | endoplasmic reticulum | - | - | -
PAS_chr1-1_0428_ERNG_FLII_NG_sec_Rot2p_complex: PAS_chr1-1_0428_ERNG_FLII_NG_Rot2p_complex ER Glycan trimming II | 2 H2O + PAS_chr1-1_0428_G2M9 => 2 D-Glucose + PAS_chr1-1_0428_G1M9 | endoplasmic reticulum | - | - | -
PAS_chr1-1_0428_ERNG_FLIII_NG_sec_Rot2p_complex: PAS_chr1-1_0428_ERNG_FLIII_NG_Rot2p_complex ER Glycan trimming III | 2 H2O + PAS_chr1-1_0428_G1M9 => 2 D-Glucose + PAS_chr1-1_0428_M9 | endoplasmic reticulum | - | - | -
PAS_chr1-1_0428_ERNG_FLIV_NG_sec_Mns1p_complex: PAS_chr1-1_0428_ERNG_FLIV_NG_Mns1p_complex ER demanosylation I | 2 H2O + PAS_chr1-1_0428_M9 => 2 D-Mannose + PAS_chr1-1_0428_M8 | endoplasmic reticulum | - | - | -
PAS_chr1-1_0428_COPII_TransM_ERGL1B_sec_Sec12p_Sar1p_Sec23p_Sec24p_Bet1p_Bos1p_complex: PAS_chr1-1_0428_M8_COPII_TransM_ERGL1B_sec_Sec12p_Sar1p_Sec23p_Sec24p_Bet1p_Bos1p_complex Pre budding complex forming for soluble proteins | H2O + GTP + PAS_chr1-1_0428_M8 => Phosphate + H+ + GDP + PAS_chr1-1_0428_M8_COP_coated | endoplasmic reticulum | - | - | -
PAS_chr1-1_0428_COPII_TransM_ERGL1B_sec_Sec12p_Sar1p_Shl23p_Lst1p_Bet1p_Bos1p_complex: PAS_chr1-1_0428_M8_COPII_TransM_ERGL1B_sec_Sec12p_Sar1p_Shl23p_Lst1p_Bet1p_Bos1p_complex Pre budding complex forming for soluble proteins | H2O + GTP + PAS_chr1-1_0428_M8 => Phosphate + H+ + GDP + PAS_chr1-1_0428_M8_COP_coated | endoplasmic reticulum | - | - | -
PAS_chr1-1_0428_misfold_ERAD_sec_Kar2p_complex: PAS chr1-1 0428 M9 ERAD misfold sec Kar2p complex | 27 ATP + 27 H2O + PAS_chr1-1_0428_M9 => 27 ADP + 27 Phosphate + 27 H+ + PAS_chr1-1_0428_M9_misf | endoplasmic reticulum | - | - | -
PAS_chr1-1_0428_ERAD2B: PAS chr1-1 0428 M9 ERAD2B | PAS_chr1-1_0428_M9_misf => PAS_chr1-1_0428_M9_misf_G1 | endoplasmic reticulum | - | - | -
PAS_chr1-1_0428_ERAD3A_sec_Mns1p_complex: PAS_chr1-1_0428_M9_ER demanosylation_s_ERAD3A_sec_Mns1p_complex | 2 H2O + PAS_chr1-1_0428_M9_misf_G1 => 2 D-Mannose + PAS_chr1-1_0428_M9_misf_G2 | endoplasmic reticulum | - | - | -
PAS_chr1-1_0428_ERAD4A_sec_Mnl1p_Pdi1p_complex: PAS_chr1-1_0428_M9_ERNG_FL_NG_Htm1p_Pdi1P complex ER demanosylation | 2 H2O + PAS_chr1-1_0428_M9_misf_G2 => 2 D-Mannose + PAS_chr1-1_0428_M9_misf_G3 | endoplasmic reticulum | - | - | -
PAS_chr1-1_0428_ERAD5B: PAS chr1-1 0428 M9 GPImisfoldII | PAS_chr1-1_0428_M9_misf_G3 => PAS_chr1-1_0428_M9_misf_G4 | endoplasmic reticulum | - | - | -
PAS_chr1-1_0428_ERADL_sec_Ubc6p_Ubc7p_Yos9p_Hrd1p_Hrd3p_Der1p_Usa1p_complex: PAS_chr1-1_0428_M9_Survaliancecplx formation of misfoled protein_Yos9p_Hrd3p_Hrd1p_Usa1p_Der1p | PAS_chr1-1_0428_M9_misf_G4 => PAS_chr1-1_0428_M9_misf_G5 | endoplasmic reticulum | - | - | -
PAS_chr1-1_0428_cycle_accumulation: PAS chr1-1 0428 M9 cycle accumulation | PAS_chr1-1_0428_M9_misf => PAS_chr1-1_0428_M9_misf2 | endoplasmic reticulum | - | - | -
PAS_chr1-1_0428_cycle_accumulation_sec_acc_Kar2p_complex: PAS chr1-1 0428 M9 cycle accumulation sec acc kar2p complex | 270 ATP + 270 H2O + PAS_chr1-1_0428_M9_misf2 => 270 ADP + 270 Phosphate + 270 H+ + PAS_chr1-1_0428_M9_misfolding_acc | endoplasmic reticulum | - | - | -
PAS_chr1-1_0447_ERNG_NG_sec_OSTC_complex: PAS_chr1-1_0447_DSB_OG_M1_ERNG_NG_OSTC_complex ER N-glycosylation | (Glc)3(GlcNAc)2(Man)9(PP-Dol)1 + PAS_chr1-1_0447_DSB_OG_M1 => Dolichyl phosphate + PAS_chr1-1_0447_DSB_OG_M1_G3M9 | endoplasmic reticulum | - | - | -
PAS_chr1-1_0447_ERNG_FLI_NG_sec_Cwh41p_complex: PAS_chr1-1_0447_DSB_OG_M1_ERNG_FLI_NG_Cwh41p_complex ER Glycan trimming I | H2O + PAS_chr1-1_0447_DSB_OG_M1_G3M9 => D-Glucose + PAS_chr1-1_0447_DSB_OG_M1_G2M9 | endoplasmic reticulum | - | - | -
PAS_chr1-1_0447_ERNG_FLII_NG_sec_Rot2p_complex: PAS_chr1-1_0447_DSB_OG_M1_ERNG_FLII_NG_Rot2p_complex ER Glycan trimming II | H2O + PAS_chr1-1_0447_DSB_OG_M1_G2M9 => D-Glucose + PAS_chr1-1_0447_DSB_OG_M1_G1M9 | endoplasmic reticulum | - | - | -
PAS_chr1-1_0447_ERNG_FLIII_NG_sec_Rot2p_complex: PAS_chr1-1_0447_DSB_OG_M1_ERNG_FLIII_NG_Rot2p_complex ER Glycan trimming III | H2O + PAS_chr1-1_0447_DSB_OG_M1_G1M9 => D-Glucose + PAS_chr1-1_0447_DSB_OG_M1_M9 | endoplasmic reticulum | - | - | -
PAS_chr1-1_0447_ERNG_FLIV_NG_sec_Mns1p_complex: PAS_chr1-1_0447_DSB_OG_M1_ERNG_FLIV_NG_Mns1p_complex ER demanosylation I | H2O + PAS_chr1-1_0447_DSB_OG_M1_M9 => D-Mannose + PAS_chr1-1_0447_DSB_OG_M1_M8 | endoplasmic reticulum | - | - | -
PAS_chr1-1_0447_COPII_normal_ERGL1A_sec_Sec12p_Sar1p_Sec23p_Sec24p_Erv29p_Bet1p_Bos1p_complex: PAS_chr1-1_0447_DSB_OG_M1_M8_s_COPII_normal_ERGL1A_sec_Sec12p_Sar1p_Sec23p_Sec24p_Erv29p_Bet1p_Bos1p_complex Pre budding complex forming for soluble proteins | H2O + GTP + PAS_chr1-1_0447_DSB_OG_M1_M8 => Phosphate + H+ + GDP + PAS_chr1-1_0447_DSB_OG_M1_M8_COP_coated | endoplasmic reticulum | - | - | -
PAS_chr1-1_0447_COPII_normal_ERGL1A_sec_Sec12p_Sar1p_Shl23p_Lst1p_Erv29p_Bet1p_Bos1p_complex: PAS_chr1-1_0447_DSB_OG_M1_M8_s_COPII_normal_ERGL1A_sec_Sec12p_Sar1p_Shl23p_Lst1p_Erv29p_Bet1p_Bos1p_complex Pre budding complex forming for soluble proteins | H2O + GTP + PAS_chr1-1_0447_DSB_OG_M1_M8 => Phosphate + H+ + GDP + PAS_chr1-1_0447_DSB_OG_M1_M8_COP_coated | endoplasmic reticulum | - | - | -
PAS_chr1-1_0447_misfold_ERAD_sec_Kar2p_complex: PAS chr1-1 0447 DSB OG M1 M9 ERAD misfold sec Kar2p complex | 9 ATP + 9 H2O + PAS_chr1-1_0447_DSB_OG_M1_M9 => 9 ADP + 9 Phosphate + 9 H+ + PAS_chr1-1_0447_DSB_OG_M1_M9_misf | endoplasmic reticulum | - | - | -
PAS_chr1-1_0447_ERAD2A_sec_Pdi1p_complex: PAS chr1-1 0447 DSB OG M1 M9 ERAD2A sec Pdi1p complex | 2 Reduced glutathione + PAS_chr1-1_0447_DSB_OG_M1_M9_misf => 2 H+ + Oxidized glutathione + PAS_chr1-1_0447_DSB_OG_M1_M9_misf_G1 | endoplasmic reticulum | - | - | -
PAS_chr1-1_0447_ERAD3A_sec_Mns1p_complex: PAS_chr1-1_0447_DSB_OG_M1_M9_ER demanosylation_s_ERAD3A_sec_Mns1p_complex | H2O + PAS_chr1-1_0447_DSB_OG_M1_M9_misf_G1 => D-Mannose + PAS_chr1-1_0447_DSB_OG_M1_M9_misf_G2 | endoplasmic reticulum | - | - | -
PAS_chr1-1_0447_ERAD4A_sec_Mnl1p_Pdi1p_complex: PAS_chr1-1_0447_DSB_OG_M1_M9_ERNG_FL_NG_Htm1p_Pdi1P complex ER demanosylation | H2O + PAS_chr1-1_0447_DSB_OG_M1_M9_misf_G2 => D-Mannose + PAS_chr1-1_0447_DSB_OG_M1_M9_misf_G3 | endoplasmic reticulum | - | - | -
PAS_chr1-1_0447_ERAD5B: PAS chr1-1 0447 DSB OG M1 M9 GPImisfoldII | PAS_chr1-1_0447_DSB_OG_M1_M9_misf_G3 => PAS_chr1-1_0447_DSB_OG_M1_M9_misf_G4 | endoplasmic reticulum | - | - | -
PAS_chr1-1_0447_ERADL_sec_Ubc6p_Ubc7p_Yos9p_Hrd1p_Hrd3p_Der1p_Usa1p_complex: PAS_chr1-1_0447_DSB_OG_M1_M9_Survaliancecplx formation of misfoled protein_Yos9p_Hrd3p_Hrd1p_Usa1p_Der1p | PAS_chr1-1_0447_DSB_OG_M1_M9_misf_G4 => PAS_chr1-1_0447_DSB_OG_M1_M9_misf_G5 | endoplasmic reticulum | - | - | -
PAS_chr1-1_0447_cycle_accumulation_sec_pdi1p_ero1p_complex: PAS chr1-1 0447 DSB OG M1 M9 cycle accumulation sec pdi1p ero1p complex | 10 Oxygen + 20 Reduced glutathione + PAS_chr1-1_0447_DSB_OG_M1_M9_misf => 10 H2O2 + 10 Oxidized glutathione + PAS_chr1-1_0447_DSB_OG_M1_M9_misf2 | endoplasmic reticulum | - | - | -
PAS_chr1-1_0447_cycle_accumulation_sec_acc_Kar2p_complex: PAS chr1-1 0447 DSB OG M1 M9 cycle accumulation sec acc kar2p complex | 90 ATP + 90 H2O + PAS_chr1-1_0447_DSB_OG_M1_M9_misf2 => 90 ADP + 90 Phosphate + 90 H+ + PAS_chr1-1_0447_DSB_OG_M1_M9_misfolding_acc | endoplasmic reticulum | - | - | -
PAS_chr1-3_0066_ERNG_NG_sec_OSTC_complex: PAS_chr1-3_0066_ERNG_NG_OSTC_complex ER N-glycosylation | 2 (Glc)3(GlcNAc)2(Man)9(PP-Dol)1 + PAS_chr1-3_0066 => 2 Dolichyl phosphate + PAS_chr1-3_0066_G3M9 | endoplasmic reticulum | - | - | -
PAS_chr1-3_0066_ERNG_FLI_NG_sec_Cwh41p_complex: PAS_chr1-3_0066_ERNG_FLI_NG_Cwh41p_complex ER Glycan trimming I | 2 H2O + PAS_chr1-3_0066_G3M9 => 2 D-Glucose + PAS_chr1-3_0066_G2M9 | endoplasmic reticulum | - | - | -
PAS_chr1-3_0066_ERNG_FLII_NG_sec_Rot2p_complex: PAS_chr1-3_0066_ERNG_FLII_NG_Rot2p_complex ER Glycan trimming II | 2 H2O + PAS_chr1-3_0066_G2M9 => 2 D-Glucose + PAS_chr1-3_0066_G1M9 | endoplasmic reticulum | - | - | -
PAS_chr1-3_0066_ERNG_FLIII_NG_sec_Rot2p_complex: PAS_chr1-3_0066_ERNG_FLIII_NG_Rot2p_complex ER Glycan trimming III | 2 H2O + PAS_chr1-3_0066_G1M9 => 2 D-Glucose + PAS_chr1-3_0066_M9 | endoplasmic reticulum | - | - | -
PAS_chr1-3_0066_ERNG_FLIV_NG_sec_Mns1p_complex: PAS_chr1-3_0066_ERNG_FLIV_NG_Mns1p_complex ER demanosylation I | 2 H2O + PAS_chr1-3_0066_M9 => 2 D-Mannose + PAS_chr1-3_0066_M8 | endoplasmic reticulum | - | - | -
PAS_chr1-3_0066_COPII_TransM_ERGL1B_sec_Sec12p_Sar1p_Sec23p_Sec24p_Bet1p_Bos1p_complex: PAS_chr1-3_0066_M8_COPII_TransM_ERGL1B_sec_Sec12p_Sar1p_Sec23p_Sec24p_Bet1p_Bos1p_complex Pre budding complex forming for soluble proteins | H2O + GTP + PAS_chr1-3_0066_M8 => Phosphate + H+ + GDP + PAS_chr1-3_0066_M8_COP_coated | endoplasmic reticulum | - | - | -
PAS_chr1-3_0066_COPII_TransM_ERGL1B_sec_Sec12p_Sar1p_Shl23p_Lst1p_Bet1p_Bos1p_complex: PAS_chr1-3_0066_M8_COPII_TransM_ERGL1B_sec_Sec12p_Sar1p_Shl23p_Lst1p_Bet1p_Bos1p_complex Pre budding complex forming for soluble proteins | H2O + GTP + PAS_chr1-3_0066_M8 => Phosphate + H+ + GDP + PAS_chr1-3_0066_M8_COP_coated | endoplasmic reticulum | - | - | -
PAS_chr1-3_0066_misfold_ERAD_sec_Kar2p_complex: PAS chr1-3 0066 M9 ERAD misfold sec Kar2p complex | 21 ATP + 21 H2O + PAS_chr1-3_0066_M9 => 21 ADP + 21 Phosphate + 21 H+ + PAS_chr1-3_0066_M9_misf | endoplasmic reticulum | - | - | -
PAS_chr1-3_0066_ERAD2B: PAS chr1-3 0066 M9 ERAD2B | PAS_chr1-3_0066_M9_misf => PAS_chr1-3_0066_M9_misf_G1 | endoplasmic reticulum | - | - | -
PAS_chr1-3_0066_ERAD3A_sec_Mns1p_complex: PAS_chr1-3_0066_M9_ER demanosylation_s_ERAD3A_sec_Mns1p_complex | 2 H2O + PAS_chr1-3_0066_M9_misf_G1 => 2 D-Mannose + PAS_chr1-3_0066_M9_misf_G2 | endoplasmic reticulum | - | - | -
PAS_chr1-3_0066_ERAD4A_sec_Mnl1p_Pdi1p_complex: PAS_chr1-3_0066_M9_ERNG_FL_NG_Htm1p_Pdi1P complex ER demanosylation | 2 H2O + PAS_chr1-3_0066_M9_misf_G2 => 2 D-Mannose + PAS_chr1-3_0066_M9_misf_G3 | endoplasmic reticulum | - | - | -
PAS_chr1-3_0066_ERAD5B: PAS chr1-3 0066 M9 GPImisfoldII | PAS_chr1-3_0066_M9_misf_G3 => PAS_chr1-3_0066_M9_misf_G4 | endoplasmic reticulum | - | - | -
PAS_chr1-3_0066_ERADM_sec_Ubc6p_Ubc7p_Hrd1p_Hrd3p_Der1p_complex: PAS chr1-3 0066 M9 sec Ubc6p Ubc7p Hrd1p Hrd3p Der1p complex | PAS_chr1-3_0066_M9_misf_G4 => PAS_chr1-3_0066_M9_misf_G5 | endoplasmic reticulum | - | - | -
PAS_chr1-3_0066_ERADM2_sec_Ubc6p_Ubc7p_Doa10p_complex: PAS chr1-3 0066 M9 ERADM2 sec Ubc6p Ubc7p Doa10p complex | PAS_chr1-3_0066_M9_misf_G4 => PAS_chr1-3_0066_M9_misf_G5 | endoplasmic reticulum | - | - | -
PAS_chr1-3_0066_cycle_accumulation: PAS chr1-3 0066 M9 cycle accumulation | PAS_chr1-3_0066_M9_misf => PAS_chr1-3_0066_M9_misf2 | endoplasmic reticulum | - | - | -
PAS_chr1-3_0066_cycle_accumulation_sec_acc_Kar2p_complex: PAS chr1-3 0066 M9 cycle accumulation sec acc kar2p complex | 210 ATP + 210 H2O + PAS_chr1-3_0066_M9_misf2 => 210 ADP + 210 Phosphate + 210 H+ + PAS_chr1-3_0066_M9_misfolding_acc | endoplasmic reticulum | - | - | -
PAS_chr1-3_0138_ERNG_NG_sec_OSTC_complex: PAS_chr1-3_0138_ERNG_NG_OSTC_complex ER N-glycosylation | 2 (Glc)3(GlcNAc)2(Man)9(PP-Dol)1 + PAS_chr1-3_0138 => 2 Dolichyl phosphate + PAS_chr1-3_0138_G3M9 | endoplasmic reticulum | - | - | -
PAS_chr1-3_0138_ERNG_FLI_NG_sec_Cwh41p_complex: PAS_chr1-3_0138_ERNG_FLI_NG_Cwh41p_complex ER Glycan trimming I | 2 H2O + PAS_chr1-3_0138_G3M9 => 2 D-Glucose + PAS_chr1-3_0138_G2M9 | endoplasmic reticulum | - | - | -
PAS_chr1-3_0138_ERNG_FLII_NG_sec_Rot2p_complex: PAS_chr1-3_0138_ERNG_FLII_NG_Rot2p_complex ER Glycan trimming II | 2 H2O + PAS_chr1-3_0138_G2M9 => 2 D-Glucose + PAS_chr1-3_0138_G1M9 | endoplasmic reticulum | - | - | -
PAS_chr1-3_0138_ERNG_FLIII_NG_sec_Rot2p_complex: PAS_chr1-3_0138_ERNG_FLIII_NG_Rot2p_complex ER Glycan trimming III | 2 H2O + PAS_chr1-3_0138_G1M9 => 2 D-Glucose + PAS_chr1-3_0138_M9 | endoplasmic reticulum | - | - | -
PAS_chr1-3_0138_ERNG_FLIV_NG_sec_Mns1p_complex: PAS_chr1-3_0138_ERNG_FLIV_NG_Mns1p_complex ER demanosylation I | 2 H2O + PAS_chr1-3_0138_M9 => 2 D-Mannose + PAS_chr1-3_0138_M8 | endoplasmic reticulum | - | - | -
PAS_chr1-3_0138_COPII_TransM_ERGL1B_sec_Sec12p_Sar1p_Sec23p_Sec24p_Bet1p_Bos1p_complex: PAS_chr1-3_0138_M8_COPII_TransM_ERGL1B_sec_Sec12p_Sar1p_Sec23p_Sec24p_Bet1p_Bos1p_complex Pre budding complex forming for soluble proteins | H2O + GTP + PAS_chr1-3_0138_M8 => Phosphate + H+ + GDP + PAS_chr1-3_0138_M8_COP_coated | endoplasmic reticulum | - | - | -
PAS_chr1-3_0138_COPII_TransM_ERGL1B_sec_Sec12p_Sar1p_Shl23p_Lst1p_Bet1p_Bos1p_complex: PAS_chr1-3_0138_M8_COPII_TransM_ERGL1B_sec_Sec12p_Sar1p_Shl23p_Lst1p_Bet1p_Bos1p_complex Pre budding complex forming for soluble proteins | H2O + GTP + PAS_chr1-3_0138_M8 => Phosphate + H+ + GDP + PAS_chr1-3_0138_M8_COP_coated | endoplasmic reticulum | - | - | -
PAS_chr1-3_0138_misfold_ERAD_sec_Kar2p_complex: PAS chr1-3 0138 M9 ERAD misfold sec Kar2p complex | 10 ATP + 10 H2O + PAS_chr1-3_0138_M9 => 10 ADP + 10 Phosphate + 10 H+ + PAS_chr1-3_0138_M9_misf | endoplasmic reticulum | - | - | -
PAS_chr1-3_0138_ERAD2B: PAS chr1-3 0138 M9 ERAD2B | PAS_chr1-3_0138_M9_misf => PAS_chr1-3_0138_M9_misf_G1 | endoplasmic reticulum | - | - | -
PAS_chr1-3_0138_ERAD3A_sec_Mns1p_complex: PAS_chr1-3_0138_M9_ER demanosylation_s_ERAD3A_sec_Mns1p_complex | 2 H2O + PAS_chr1-3_0138_M9_misf_G1 => 2 D-Mannose + PAS_chr1-3_0138_M9_misf_G2 | endoplasmic reticulum | - | - | -
PAS_chr1-3_0138_ERAD4A_sec_Mnl1p_Pdi1p_complex: PAS_chr1-3_0138_M9_ERNG_FL_NG_Htm1p_Pdi1P complex ER demanosylation | 2 H2O + PAS_chr1-3_0138_M9_misf_G2 => 2 D-Mannose + PAS_chr1-3_0138_M9_misf_G3 | endoplasmic reticulum | - | - | -
PAS_chr1-3_0138_ERAD5B: PAS chr1-3 0138 M9 GPImisfoldII | PAS_chr1-3_0138_M9_misf_G3 => PAS_chr1-3_0138_M9_misf_G4 | endoplasmic reticulum | - | - | -
PAS_chr1-3_0138_ERADL_sec_Ubc6p_Ubc7p_Yos9p_Hrd1p_Hrd3p_Der1p_Usa1p_complex: PAS_chr1-3_0138_M9_Survaliancecplx formation of misfoled protein_Yos9p_Hrd3p_Hrd1p_Usa1p_Der1p | PAS_chr1-3_0138_M9_misf_G4 => PAS_chr1-3_0138_M9_misf_G5 | endoplasmic reticulum | - | - | -
PAS_chr1-3_0138_cycle_accumulation: PAS chr1-3 0138 M9 cycle accumulation | PAS_chr1-3_0138_M9_misf => PAS_chr1-3_0138_M9_misf2 | endoplasmic reticulum | - | - | -
PAS_chr1-3_0138_cycle_accumulation_sec_acc_Kar2p_complex: PAS chr1-3 0138 M9 cycle accumulation sec acc kar2p complex | 100 ATP + 100 H2O + PAS_chr1-3_0138_M9_misf2 => 100 ADP + 100 Phosphate + 100 H+ + PAS_chr1-3_0138_M9_misfolding_acc | endoplasmic reticulum | - | - | -
PAS_chr1-3_0153_ERNG_NG_sec_OSTC_complex: PAS_chr1-3_0153_ERNG_NG_OSTC_complex ER N-glycosylation | 2 (Glc)3(GlcNAc)2(Man)9(PP-Dol)1 + PAS_chr1-3_0153 => 2 Dolichyl phosphate + PAS_chr1-3_0153_G3M9 | endoplasmic reticulum | - | - | -
PAS_chr1-3_0153_ERNG_FLI_NG_sec_Cwh41p_complex: PAS_chr1-3_0153_ERNG_FLI_NG_Cwh41p_complex ER Glycan trimming I | 2 H2O + PAS_chr1-3_0153_G3M9 => 2 D-Glucose + PAS_chr1-3_0153_G2M9 | endoplasmic reticulum | - | - | -
PAS_chr1-3_0153_ERNG_FLII_NG_sec_Rot2p_complex: PAS_chr1-3_0153_ERNG_FLII_NG_Rot2p_complex ER Glycan trimming II | 2 H2O + PAS_chr1-3_0153_G2M9 => 2 D-Glucose + PAS_chr1-3_0153_G1M9 | endoplasmic reticulum | - | - | -
PAS_chr1-3_0153_ERNG_FLIII_NG_sec_Rot2p_complex: PAS_chr1-3_0153_ERNG_FLIII_NG_Rot2p_complex ER Glycan trimming III | 2 H2O + PAS_chr1-3_0153_G1M9 => 2 D-Glucose + PAS_chr1-3_0153_M9 | endoplasmic reticulum | - | - | -
PAS_chr1-3_0153_ERNG_FLIV_NG_sec_Mns1p_complex: PAS_chr1-3_0153_ERNG_FLIV_NG_Mns1p_complex ER demanosylation I | 2 H2O + PAS_chr1-3_0153_M9 => 2 D-Mannose + PAS_chr1-3_0153_M8 | endoplasmic reticulum | - | - | -
PAS_chr1-3_0153_COPII_TransM_ERGL1B_sec_Sec12p_Sar1p_Sec23p_Sec24p_Bet1p_Bos1p_complex: PAS_chr1-3_0153_M8_COPII_TransM_ERGL1B_sec_Sec12p_Sar1p_Sec23p_Sec24p_Bet1p_Bos1p_complex Pre budding complex forming for soluble proteins | H2O + GTP + PAS_chr1-3_0153_M8 => Phosphate + H+ + GDP + PAS_chr1-3_0153_M8_COP_coated | endoplasmic reticulum | - | - | -
PAS_chr1-3_0153_COPII_TransM_ERGL1B_sec_Sec12p_Sar1p_Shl23p_Lst1p_Bet1p_Bos1p_complex: PAS_chr1-3_0153_M8_COPII_TransM_ERGL1B_sec_Sec12p_Sar1p_Shl23p_Lst1p_Bet1p_Bos1p_complex Pre budding complex forming for soluble proteins | H2O + GTP + PAS_chr1-3_0153_M8 => Phosphate + H+ + GDP + PAS_chr1-3_0153_M8_COP_coated | endoplasmic reticulum | - | - | -
PAS_chr1-3_0153_misfold_ERAD_sec_Kar2p_complex: PAS chr1-3 0153 M9 ERAD misfold sec Kar2p complex | 13 ATP + 13 H2O + PAS_chr1-3_0153_M9 => 13 ADP + 13 Phosphate + 13 H+ + PAS_chr1-3_0153_M9_misf | endoplasmic reticulum | - | - | -
PAS_chr1-3_0153_ERAD2B: PAS chr1-3 0153 M9 ERAD2B | PAS_chr1-3_0153_M9_misf => PAS_chr1-3_0153_M9_misf_G1 | endoplasmic reticulum | - | - | -
PAS_chr1-3_0153_ERAD3A_sec_Mns1p_complex: PAS_chr1-3_0153_M9_ER demanosylation_s_ERAD3A_sec_Mns1p_complex | 2 H2O + PAS_chr1-3_0153_M9_misf_G1 => 2 D-Mannose + PAS_chr1-3_0153_M9_misf_G2 | endoplasmic reticulum | - | - | -
PAS_chr1-3_0153_ERAD4A_sec_Mnl1p_Pdi1p_complex: PAS_chr1-3_0153_M9_ERNG_FL_NG_Htm1p_Pdi1P complex ER demanosylation | 2 H2O + PAS_chr1-3_0153_M9_misf_G2 => 2 D-Mannose + PAS_chr1-3_0153_M9_misf_G3 | endoplasmic reticulum | - | - | -
PAS_chr1-3_0153_ERAD5B: PAS chr1-3 0153 M9 GPImisfoldII | PAS_chr1-3_0153_M9_misf_G3 => PAS_chr1-3_0153_M9_misf_G4 | endoplasmic reticulum | - | - | -
PAS_chr1-3_0153_ERADM_sec_Ubc6p_Ubc7p_Hrd1p_Hrd3p_Der1p_complex: PAS chr1-3 0153 M9 sec Ubc6p Ubc7p Hrd1p Hrd3p Der1p complex | PAS_chr1-3_0153_M9_misf_G4 => PAS_chr1-3_0153_M9_misf_G5 | endoplasmic reticulum | - | - | -
PAS_chr1-3_0153_ERADM2_sec_Ubc6p_Ubc7p_Doa10p_complex: PAS chr1-3 0153 M9 ERADM2 sec Ubc6p Ubc7p Doa10p complex | PAS_chr1-3_0153_M9_misf_G4 => PAS_chr1-3_0153_M9_misf_G5 | endoplasmic reticulum | - | - | -
PAS_chr1-3_0153_cycle_accumulation: PAS chr1-3 0153 M9 cycle accumulation | PAS_chr1-3_0153_M9_misf => PAS_chr1-3_0153_M9_misf2 | endoplasmic reticulum | - | - | -
PAS_chr1-3_0153_cycle_accumulation_sec_acc_Kar2p_complex: PAS chr1-3 0153 M9 cycle accumulation sec acc kar2p complex | 130 ATP + 130 H2O + PAS_chr1-3_0153_M9_misf2 => 130 ADP + 130 Phosphate + 130 H+ + PAS_chr1-3_0153_M9_misfolding_acc | endoplasmic reticulum | - | - | -
PAS_chr1-3_0156_ERNG_NG_sec_OSTC_complex: PAS_chr1-3_0156_OG_M1_ERNG_NG_OSTC_complex ER N-glycosylation | (Glc)3(GlcNAc)2(Man)9(PP-Dol)1 + PAS_chr1-3_0156_OG_M1 => Dolichyl phosphate + PAS_chr1-3_0156_OG_M1_G3M9 | endoplasmic reticulum | - | - | -
PAS_chr1-3_0156_ERNG_FLI_NG_sec_Cwh41p_complex: PAS_chr1-3_0156_OG_M1_ERNG_FLI_NG_Cwh41p_complex ER Glycan trimming I | H2O + PAS_chr1-3_0156_OG_M1_G3M9 => D-Glucose + PAS_chr1-3_0156_OG_M1_G2M9 | endoplasmic reticulum | - | - | -
PAS_chr1-3_0156_ERNG_FLII_NG_sec_Rot2p_complex: PAS_chr1-3_0156_OG_M1_ERNG_FLII_NG_Rot2p_complex ER Glycan trimming II | H2O + PAS_chr1-3_0156_OG_M1_G2M9 => D-Glucose + PAS_chr1-3_0156_OG_M1_G1M9 | endoplasmic reticulum | - | - | -
PAS_chr1-3_0156_ERNG_FLIII_NG_sec_Rot2p_complex: PAS_chr1-3_0156_OG_M1_ERNG_FLIII_NG_Rot2p_complex ER Glycan trimming III | H2O + PAS_chr1-3_0156_OG_M1_G1M9 => D-Glucose + PAS_chr1-3_0156_OG_M1_M9 | endoplasmic reticulum | - | - | -
PAS_chr1-3_0156_ERNG_FLIV_NG_sec_Mns1p_complex: PAS_chr1-3_0156_OG_M1_ERNG_FLIV_NG_Mns1p_complex ER demanosylation I | H2O + PAS_chr1-3_0156_OG_M1_M9 => D-Mannose + PAS_chr1-3_0156_OG_M1_M8 | endoplasmic reticulum | - | - | -
PAS_chr1-3_0156_COPII_TransM_ERGL1B_sec_Sec12p_Sar1p_Sec23p_Sec24p_Bet1p_Bos1p_complex: PAS_chr1-3_0156_OG_M1_M8_COPII_TransM_ERGL1B_sec_Sec12p_Sar1p_Sec23p_Sec24p_Bet1p_Bos1p_complex Pre budding complex forming for soluble proteins | H2O + GTP + PAS_chr1-3_0156_OG_M1_M8 => Phosphate + H+ + GDP + PAS_chr1-3_0156_OG_M1_M8_COP_coated | endoplasmic reticulum | - | - | -
PAS_chr1-3_0156_COPII_TransM_ERGL1B_sec_Sec12p_Sar1p_Shl23p_Lst1p_Bet1p_Bos1p_complex: PAS_chr1-3_0156_OG_M1_M8_COPII_TransM_ERGL1B_sec_Sec12p_Sar1p_Shl23p_Lst1p_Bet1p_Bos1p_complex Pre budding complex forming for soluble proteins | H2O + GTP + PAS_chr1-3_0156_OG_M1_M8 => Phosphate + H+ + GDP + PAS_chr1-3_0156_OG_M1_M8_COP_coated | endoplasmic reticulum | - | - | -
PAS_chr1-3_0156_misfold_ERAD_sec_Kar2p_complex: PAS chr1-3 0156 OG M1 M9 ERAD misfold sec Kar2p complex | 7 ATP + 7 H2O + PAS_chr1-3_0156_OG_M1_M9 => 7 ADP + 7 Phosphate + 7 H+ + PAS_chr1-3_0156_OG_M1_M9_misf | endoplasmic reticulum | - | - | -
PAS_chr1-3_0156_ERAD2B: PAS chr1-3 0156 OG M1 M9 ERAD2B | PAS_chr1-3_0156_OG_M1_M9_misf => PAS_chr1-3_0156_OG_M1_M9_misf_G1 | endoplasmic reticulum | - | - | -
PAS_chr1-3_0156_ERAD3A_sec_Mns1p_complex: PAS_chr1-3_0156_OG_M1_M9_ER demanosylation_s_ERAD3A_sec_Mns1p_complex | H2O + PAS_chr1-3_0156_OG_M1_M9_misf_G1 => D-Mannose + PAS_chr1-3_0156_OG_M1_M9_misf_G2 | endoplasmic reticulum | - | - | -
PAS_chr1-3_0156_ERAD4A_sec_Mnl1p_Pdi1p_complex: PAS_chr1-3_0156_OG_M1_M9_ERNG_FL_NG_Htm1p_Pdi1P complex ER demanosylation | H2O + PAS_chr1-3_0156_OG_M1_M9_misf_G2 => D-Mannose + PAS_chr1-3_0156_OG_M1_M9_misf_G3 | endoplasmic reticulum | - | - | -
PAS_chr1-3_0156_ERAD5B: PAS chr1-3 0156 OG M1 M9 GPImisfoldII | PAS_chr1-3_0156_OG_M1_M9_misf_G3 => PAS_chr1-3_0156_OG_M1_M9_misf_G4 | endoplasmic reticulum | - | - | -
PAS_chr1-3_0156_ERADM_sec_Ubc6p_Ubc7p_Hrd1p_Hrd3p_Der1p_complex: PAS chr1-3 0156 OG M1 M9 sec Ubc6p Ubc7p Hrd1p Hrd3p Der1p complex | PAS_chr1-3_0156_OG_M1_M9_misf_G4 => PAS_chr1-3_0156_OG_M1_M9_misf_G5 | endoplasmic reticulum | - | - | -
PAS_chr1-3_0156_ERADM2_sec_Ubc6p_Ubc7p_Doa10p_complex: PAS chr1-3 0156 OG M1 M9 ERADM2 sec Ubc6p Ubc7p Doa10p complex | PAS_chr1-3_0156_OG_M1_M9_misf_G4 => PAS_chr1-3_0156_OG_M1_M9_misf_G5 | endoplasmic reticulum | - | - | -
PAS_chr1-3_0156_cycle_accumulation: PAS chr1-3 0156 OG M1 M9 cycle accumulation | PAS_chr1-3_0156_OG_M1_M9_misf => PAS_chr1-3_0156_OG_M1_M9_misf2 | endoplasmic reticulum | - | - | -
PAS_chr1-3_0156_cycle_accumulation_sec_acc_Kar2p_complex: PAS chr1-3 0156 OG M1 M9 cycle accumulation sec acc kar2p complex | 70 ATP + 70 H2O + PAS_chr1-3_0156_OG_M1_M9_misf2 => 70 ADP + 70 Phosphate + 70 H+ + PAS_chr1-3_0156_OG_M1_M9_misfolding_acc | endoplasmic reticulum | - | - | -
PAS_chr1-3_0225_ERNG_NG_sec_OSTC_complex: PAS_chr1-3_0225_OG_M1_ERNG_NG_OSTC_complex ER N-glycosylation | (Glc)3(GlcNAc)2(Man)9(PP-Dol)1 + PAS_chr1-3_0225_OG_M1 => Dolichyl phosphate + PAS_chr1-3_0225_OG_M1_G3M9 | endoplasmic reticulum | - | - | -
PAS_chr1-3_0225_ERNG_FLI_NG_sec_Cwh41p_complex: PAS_chr1-3_0225_OG_M1_ERNG_FLI_NG_Cwh41p_complex ER Glycan trimming I | H2O + PAS_chr1-3_0225_OG_M1_G3M9 => D-Glucose + PAS_chr1-3_0225_OG_M1_G2M9 | endoplasmic reticulum | - | - | -
PAS_chr1-3_0225_ERNG_FLII_NG_sec_Rot2p_complex: PAS_chr1-3_0225_OG_M1_ERNG_FLII_NG_Rot2p_complex ER Glycan trimming II | H2O + PAS_chr1-3_0225_OG_M1_G2M9 => D-Glucose + PAS_chr1-3_0225_OG_M1_G1M9 | endoplasmic reticulum | - | - | -
PAS_chr1-3_0225_ERNG_FLIII_NG_sec_Rot2p_complex: PAS_chr1-3_0225_OG_M1_ERNG_FLIII_NG_Rot2p_complex ER Glycan trimming III | H2O + PAS_chr1-3_0225_OG_M1_G1M9 => D-Glucose + PAS_chr1-3_0225_OG_M1_M9 | endoplasmic reticulum | - | - | -
PAS_chr1-3_0225_ERNG_FLIV_NG_sec_Mns1p_complex: PAS_chr1-3_0225_OG_M1_ERNG_FLIV_NG_Mns1p_complex ER demanosylation I | H2O + PAS_chr1-3_0225_OG_M1_M9 => D-Mannose + PAS_chr1-3_0225_OG_M1_M8 | endoplasmic reticulum | - | - | -
PAS_chr1-3_0225_COPII_TransM_ERGL1B_sec_Sec12p_Sar1p_Sec23p_Sec24p_Bet1p_Bos1p_complex: PAS_chr1-3_0225_OG_M1_M8_COPII_TransM_ERGL1B_sec_Sec12p_Sar1p_Sec23p_Sec24p_Bet1p_Bos1p_complex Pre budding complex forming for soluble proteins | H2O + GTP + PAS_chr1-3_0225_OG_M1_M8 => Phosphate + H+ + GDP + PAS_chr1-3_0225_OG_M1_M8_COP_coated | endoplasmic reticulum | - | - | -
PAS_chr1-3_0225_COPII_TransM_ERGL1B_sec_Sec12p_Sar1p_Shl23p_Lst1p_Bet1p_Bos1p_complex: PAS_chr1-3_0225_OG_M1_M8_COPII_TransM_ERGL1B_sec_Sec12p_Sar1p_Shl23p_Lst1p_Bet1p_Bos1p_complex Pre budding complex forming for soluble proteins | H2O + GTP + PAS_chr1-3_0225_OG_M1_M8 => Phosphate + H+ + GDP + PAS_chr1-3_0225_OG_M1_M8_COP_coated | endoplasmic reticulum | - | - | -
PAS_chr1-3_0225_misfold_ERAD_sec_Kar2p_complex: PAS chr1-3 0225 OG M1 M9 ERAD misfold sec Kar2p complex | 43 ATP + 43 H2O + PAS_chr1-3_0225_OG_M1_M9 => 43 ADP + 43 Phosphate + 43 H+ + PAS_chr1-3_0225_OG_M1_M9_misf | endoplasmic reticulum | - | - | -
PAS_chr1-3_0225_ERAD2B: PAS chr1-3 0225 OG M1 M9 ERAD2B | PAS_chr1-3_0225_OG_M1_M9_misf => PAS_chr1-3_0225_OG_M1_M9_misf_G1 | endoplasmic reticulum | - | - | -
PAS_chr1-3_0225_ERAD3A_sec_Mns1p_complex: PAS_chr1-3_0225_OG_M1_M9_ER demanosylation_s_ERAD3A_sec_Mns1p_complex | H2O + PAS_chr1-3_0225_OG_M1_M9_misf_G1 => D-Mannose + PAS_chr1-3_0225_OG_M1_M9_misf_G2 | endoplasmic reticulum | - | - | -
PAS_chr1-3_0225_ERAD4A_sec_Mnl1p_Pdi1p_complex: PAS_chr1-3_0225_OG_M1_M9_ERNG_FL_NG_Htm1p_Pdi1P complex ER demanosylation | H2O + PAS_chr1-3_0225_OG_M1_M9_misf_G2 => D-Mannose + PAS_chr1-3_0225_OG_M1_M9_misf_G3 | endoplasmic reticulum | - | - | -
PAS_chr1-3_0225_ERAD5B: PAS chr1-3 0225 OG M1 M9 GPImisfoldII | PAS_chr1-3_0225_OG_M1_M9_misf_G3 => PAS_chr1-3_0225_OG_M1_M9_misf_G4 | endoplasmic reticulum | - | - | -
PAS_chr1-3_0225_ERADM_sec_Ubc6p_Ubc7p_Hrd1p_Hrd3p_Der1p_complex: PAS chr1-3 0225 OG M1 M9 sec Ubc6p Ubc7p Hrd1p Hrd3p Der1p complex | PAS_chr1-3_0225_OG_M1_M9_misf_G4 => PAS_chr1-3_0225_OG_M1_M9_misf_G5 | endoplasmic reticulum | - | - | -
PAS_chr1-3_0225_ERADM2_sec_Ubc6p_Ubc7p_Doa10p_complex: PAS chr1-3 0225 OG M1 M9 ERADM2 sec Ubc6p Ubc7p Doa10p complex | PAS_chr1-3_0225_OG_M1_M9_misf_G4 => PAS_chr1-3_0225_OG_M1_M9_misf_G5 | endoplasmic reticulum | - | - | -
PAS_chr1-3_0225_cycle_accumulation: PAS chr1-3 0225 OG M1 M9 cycle accumulation | PAS_chr1-3_0225_OG_M1_M9_misf => PAS_chr1-3_0225_OG_M1_M9_misf2 | endoplasmic reticulum | - | - | -
PAS_chr1-3_0225_cycle_accumulation_sec_acc_Kar2p_complex: PAS chr1-3 0225 OG M1 M9 cycle accumulation sec acc kar2p complex | 430 ATP + 430 H2O + PAS_chr1-3_0225_OG_M1_M9_misf2 => 430 ADP + 430 Phosphate + 430 H+ + PAS_chr1-3_0225_OG_M1_M9_misfolding_acc | endoplasmic reticulum | - | - | -
PAS_chr1-4_0017_ERNG_NG_sec_OSTC_complex: PAS_chr1-4_0017_OG_M1_ERNG_NG_OSTC_complex ER N-glycosylation | 2 (Glc)3(GlcNAc)2(Man)9(PP-Dol)1 + PAS_chr1-4_0017_OG_M1 => 2 Dolichyl phosphate + PAS_chr1-4_0017_OG_M1_G3M9 | endoplasmic reticulum | - | - | -
PAS_chr1-4_0017_ERNG_FLI_NG_sec_Cwh41p_complex: PAS_chr1-4_0017_OG_M1_ERNG_FLI_NG_Cwh41p_complex ER Glycan trimming I | 2 H2O + PAS_chr1-4_0017_OG_M1_G3M9 => 2 D-Glucose + PAS_chr1-4_0017_OG_M1_G2M9 | endoplasmic reticulum | - | - | -
PAS_chr1-4_0017_ERNG_FLII_NG_sec_Rot2p_complex: PAS_chr1-4_0017_OG_M1_ERNG_FLII_NG_Rot2p_complex ER Glycan trimming II | 2 H2O + PAS_chr1-4_0017_OG_M1_G2M9 => 2 D-Glucose + PAS_chr1-4_0017_OG_M1_G1M9 | endoplasmic reticulum | - | - | -
PAS_chr1-4_0017_ERNG_FLIII_NG_sec_Rot2p_complex: PAS_chr1-4_0017_OG_M1_ERNG_FLIII_NG_Rot2p_complex ER Glycan trimming III | 2 H2O + PAS_chr1-4_0017_OG_M1_G1M9 => 2 D-Glucose + PAS_chr1-4_0017_OG_M1_M9 | endoplasmic reticulum | - | - | -
PAS_chr1-4_0017_ERNG_FLIV_NG_sec_Mns1p_complex: PAS_chr1-4_0017_OG_M1_ERNG_FLIV_NG_Mns1p_complex ER demanosylation I | 2 H2O + PAS_chr1-4_0017_OG_M1_M9 => 2 D-Mannose + PAS_chr1-4_0017_OG_M1_M8 | endoplasmic reticulum | - | - | -
PAS_chr1-4_0017_COPII_TransM_ERGL1B_sec_Sec12p_Sar1p_Sec23p_Sec24p_Bet1p_Bos1p_complex: PAS_chr1-4_0017_OG_M1_M8_COPII_TransM_ERGL1B_sec_Sec12p_Sar1p_Sec23p_Sec24p_Bet1p_Bos1p_complex Pre budding complex forming for soluble proteins | H2O + GTP + PAS_chr1-4_0017_OG_M1_M8 => Phosphate + H+ + GDP + PAS_chr1-4_0017_OG_M1_M8_COP_coated | endoplasmic reticulum | - | - | -
PAS_chr1-4_0017_COPII_TransM_ERGL1B_sec_Sec12p_Sar1p_Shl23p_Lst1p_Bet1p_Bos1p_complex: PAS_chr1-4_0017_OG_M1_M8_COPII_TransM_ERGL1B_sec_Sec12p_Sar1p_Shl23p_Lst1p_Bet1p_Bos1p_complex Pre budding complex forming for soluble proteins | H2O + GTP + PAS_chr1-4_0017_OG_M1_M8 => Phosphate + H+ + GDP + PAS_chr1-4_0017_OG_M1_M8_COP_coated | endoplasmic reticulum | - | - | -
PAS_chr1-4_0017_misfold_ERAD_sec_Kar2p_complex: PAS chr1-4 0017 OG M1 M9 ERAD misfold sec Kar2p complex | 15 ATP + 15 H2O + PAS_chr1-4_0017_OG_M1_M9 => 15 ADP + 15 Phosphate + 15 H+ + PAS_chr1-4_0017_OG_M1_M9_misf | endoplasmic reticulum | - | - | -
PAS_chr1-4_0017_ERAD2B: PAS chr1-4 0017 OG M1 M9 ERAD2B | PAS_chr1-4_0017_OG_M1_M9_misf => PAS_chr1-4_0017_OG_M1_M9_misf_G1 | endoplasmic reticulum | - | - | -
PAS_chr1-4_0017_ERAD3A_sec_Mns1p_complex: PAS_chr1-4_0017_OG_M1_M9_ER demanosylation_s_ERAD3A_sec_Mns1p_complex | 2 H2O + PAS_chr1-4_0017_OG_M1_M9_misf_G1 => 2 D-Mannose + PAS_chr1-4_0017_OG_M1_M9_misf_G2 | endoplasmic reticulum | - | - | -
PAS_chr1-4_0017_ERAD4A_sec_Mnl1p_Pdi1p_complex: PAS_chr1-4_0017_OG_M1_M9_ERNG_FL_NG_Htm1p_Pdi1P complex ER demanosylation | 2 H2O + PAS_chr1-4_0017_OG_M1_M9_misf_G2 => 2 D-Mannose + PAS_chr1-4_0017_OG_M1_M9_misf_G3 | endoplasmic reticulum | - | - | -
PAS_chr1-4_0017_ERAD5B: PAS chr1-4 0017 OG M1 M9 GPImisfoldII | PAS_chr1-4_0017_OG_M1_M9_misf_G3 => PAS_chr1-4_0017_OG_M1_M9_misf_G4 | endoplasmic reticulum | - | - | -
PAS_chr1-4_0017_ERADM_sec_Ubc6p_Ubc7p_Hrd1p_Hrd3p_Der1p_complex: PAS chr1-4 0017 OG M1 M9 sec Ubc6p Ubc7p Hrd1p Hrd3p Der1p complex | PAS_chr1-4_0017_OG_M1_M9_misf_G4 => PAS_chr1-4_0017_OG_M1_M9_misf_G5 | endoplasmic reticulum | - | - | -
PAS_chr1-4_0017_ERADM2_sec_Ubc6p_Ubc7p_Doa10p_complex: PAS chr1-4 0017 OG M1 M9 ERADM2 sec Ubc6p Ubc7p Doa10p complex | PAS_chr1-4_0017_OG_M1_M9_misf_G4 => PAS_chr1-4_0017_OG_M1_M9_misf_G5 | endoplasmic reticulum | - | - | -
PAS_chr1-4_0017_cycle_accumulation: PAS chr1-4 0017 OG M1 M9 cycle accumulation | PAS_chr1-4_0017_OG_M1_M9_misf => PAS_chr1-4_0017_OG_M1_M9_misf2 | endoplasmic reticulum | - | - | -
PAS_chr1-4_0017_cycle_accumulation_sec_acc_Kar2p_complex: PAS chr1-4 0017 OG M1 M9 cycle accumulation sec acc kar2p complex | 150 ATP + 150 H2O + PAS_chr1-4_0017_OG_M1_M9_misf2 => 150 ADP + 150 Phosphate + 150 H+ + PAS_chr1-4_0017_OG_M1_M9_misfolding_acc | endoplasmic reticulum | - | - | -
PAS_chr1-4_0050_ERNG_NG_sec_OSTC_complex: PAS_chr1-4_0050_ERNG_NG_OSTC_complex ER N-glycosylation | (Glc)3(GlcNAc)2(Man)9(PP-Dol)1 + PAS_chr1-4_0050 => Dolichyl phosphate + PAS_chr1-4_0050_G3M9 | endoplasmic reticulum | - | - | -
PAS_chr1-4_0050_ERNG_FLI_NG_sec_Cwh41p_complex: PAS_chr1-4_0050_ERNG_FLI_NG_Cwh41p_complex ER Glycan trimming I | H2O + PAS_chr1-4_0050_G3M9 => D-Glucose + PAS_chr1-4_0050_G2M9 | endoplasmic reticulum | - | - | -
PAS_chr1-4_0050_ERNG_FLII_NG_sec_Rot2p_complex: PAS_chr1-4_0050_ERNG_FLII_NG_Rot2p_complex ER Glycan trimming II | H2O + PAS_chr1-4_0050_G2M9 => D-Glucose + PAS_chr1-4_0050_G1M9 | endoplasmic reticulum | - | - | -
PAS_chr1-4_0050_ERNG_FLIII_NG_sec_Rot2p_complex: PAS_chr1-4_0050_ERNG_FLIII_NG_Rot2p_complex ER Glycan trimming III | H2O + PAS_chr1-4_0050_G1M9 => D-Glucose + PAS_chr1-4_0050_M9 | endoplasmic reticulum | - | - | -
PAS_chr1-4_0050_ERNG_FLIV_NG_sec_Mns1p_complex: PAS_chr1-4_0050_ERNG_FLIV_NG_Mns1p_complex ER demanosylation I | H2O + PAS_chr1-4_0050_M9 => D-Mannose + PAS_chr1-4_0050_M8 | endoplasmic reticulum | - | - | -
PAS_chr1-4_0050_COPII_TransM_ERGL1B_sec_Sec12p_Sar1p_Sec23p_Sec24p_Bet1p_Bos1p_complex: PAS_chr1-4_0050_M8_COPII_TransM_ERGL1B_sec_Sec12p_Sar1p_Sec23p_Sec24p_Bet1p_Bos1p_complex Pre budding complex forming for soluble proteins | H2O + GTP + PAS_chr1-4_0050_M8 => Phosphate + H+ + GDP + PAS_chr1-4_0050_M8_COP_coated | endoplasmic reticulum | - | - | -
PAS_chr1-4_0050_COPII_TransM_ERGL1B_sec_Sec12p_Sar1p_Shl23p_Lst1p_Bet1p_Bos1p_complex: PAS_chr1-4_0050_M8_COPII_TransM_ERGL1B_sec_Sec12p_Sar1p_Shl23p_Lst1p_Bet1p_Bos1p_complex Pre budding complex forming for soluble proteins | H2O + GTP + PAS_chr1-4_0050_M8 => Phosphate + H+ + GDP + PAS_chr1-4_0050_M8_COP_coated | endoplasmic reticulum | - | - | -
PAS_chr1-4_0050_misfold_ERAD_sec_Kar2p_complex: PAS chr1-4 0050 M9 ERAD misfold sec Kar2p complex | 11 ATP + 11 H2O + PAS_chr1-4_0050_M9 => 11 ADP + 11 Phosphate + 11 H+ + PAS_chr1-4_0050_M9_misf | endoplasmic reticulum | - | - | -